One subsystem of CL_bin_14_pep (JianfengLiu1/Biohydrogen_GEMs_iMeta), a genome-scale metabolic model of an organism or community that the file does not name: 22 reactions and 31 genes.
The model file names no subsystems; reactions are grouped by the subsystem or pathway that their identifiers have in BiGG, VMH, KEGG or MetaCyc, so a group may be only a fragment of its pathway.

reaction | equation | compartment | EC | gene rule | PMID
Alcohol dehydrogenase (ethanol, NADP) | Ethanol + NADP+ <=> Acetaldehyde + H+ + NADPH | cytosol | 1.1.1.1, 1.1.1.184, 1.1.1.2, 1.1.1.21, 1.1.1.71 | CL_bin_14_GM001479 | -
Enolase | D-Glycerate 2-phosphate <=> H2O + Phosphoenolpyruvate | cytosol | 4.2.1.11 | CL_bin_14_GM000789 | -
Glucose-1-phosphatase | D-Glucose 1-phosphate + H2O => D-Glucose + Phosphate | cytosol | 3.1.3.10 | CL_bin_14_GM000216 | -
Aldose 1-epimerase (glucose) | D-Glucose (glc__bD_c) <=> D-Glucose (glc__D_c) | cytosol | - | CL_bin_14_GM000537 | -
Hexokinase (D-glucose:ATP) | ATP + D-Glucose => ADP + D-Glucose 6-phosphate + H+ | cytosol | 2.7.1.1, 2.7.1.2 | CL_bin_14_GM000022 or CL_bin_14_GM001480 or CL_bin_14_GM001569 | -
Glucose-6-phosphate isomerase | D-Glucose 6-phosphate <=> D-Fructose 6-phosphate | cytosol | 5.3.1.9 | CL_bin_14_GM000375 | -
Glucose 6 phosphate isomerase | Beta D glucose 6 phosphate <=> D-Fructose 6-phosphate | cytosol | 5.3.1.9 | CL_bin_14_GM000375 | -
Phosphofructokinase | ATP + D-Fructose 6-phosphate => ADP + D-Fructose 1,6-bisphosphate + H+ | cytosol | 2.7.1.11 | CL_bin_14_GM001209 or CL_bin_14_GM001916 | -
Fructose-bisphosphate aldolase | D-Fructose 1,6-bisphosphate <=> Dihydroxyacetone phosphate + Glyceraldehyde 3-phosphate | cytosol | 4.1.2.13 | CL_bin_14_GM000647 or CL_bin_14_GM001223 or CL_bin_14_GM001621 | -
Triose-phosphate isomerase | Dihydroxyacetone phosphate <=> Glyceraldehyde 3-phosphate | cytosol | 5.3.1.1 | CL_bin_14_GM000791 | -
Fructose-bisphosphatase | D-Fructose 1,6-bisphosphate + H2O => D-Fructose 6-phosphate + Phosphate | cytosol | 3.1.3.11 | CL_bin_14_GM000216 | -
Glucose-6-phosphateisomerase,glycosome | Alpha-D-glucose 6 phosphate <=> D-Fructose 6-phosphate | cytosol | - | CL_bin_14_GM000375 | -
Glycine-cleavage complex | Dihydrolipolprotein H2S2X + NAD+ => H+ + Lipoylprotein S2X + NADH | cytosol | 1.8.1.4 | CL_bin_14_GM002132 or (CL_bin_14_GM002027 and CL_bin_14_GM002028) | -
Glucose-1-phosphate adenylyltransferase | ATP + D-Glucose 1-phosphate + H+ => ADPglucose + Diphosphate | cytosol | 2.7.7.27 | CL_bin_14_GM002142 or CL_bin_14_GM002143 | -
L-lactate dehydrogenase | L-Lactate + NAD+ <=> H+ + NADH + Pyruvate | cytosol | 1.1.1.27 | - | -
Pyruvate dehydrogenase | CoA + NAD+ + Pyruvate => Acetyl-CoA + CO2 + NADH | cytosol | 1.2.1.51, 1.2.4.1, 1.8.1.4, 2.3.1.12 | (CL_bin_14_GM001141 and CL_bin_14_GM002132) or (CL_bin_14_GM002133 and CL_bin_14_GM002134 and CL_bin_14_GM002135) or (CL_bin_14_GM002132 and CL_bin_14_GM002133 and CL_bin_14_GM002134 and CL_bin_14_GM002135) | -
Pyruvate-ferredoxin oxidoreductase | CoA + 2 Oxidized ferredoxin + Pyruvate => Acetyl-CoA + CO2 + 2 Reduced ferredoxin + H+ | cytosol | 1.2.7.1, 1.2.7.11 | CL_bin_14_GM001342 and CL_bin_14_GM001787 | -
Phosphoglucomutase | D-Glucose 1-phosphate <=> Alpha-D-glucose 6 phosphate | cytosol | 5.4.2.2, 5.4.2.5 | CL_bin_14_GM001376 | -
Phosphoglycerate mutase | D-Glycerate 2-phosphate <=> 3-Phospho-D-glycerate | cytosol | 5.4.2.1, 5.4.2.11, 5.4.2.12 | CL_bin_14_GM000325 or CL_bin_14_GM000790 or CL_bin_14_GM001345 | -
Phosphoglycerate kinase | 3-Phospho-D-glycerate + ATP <=> 3-Phospho-D-glyceroyl phosphate + ADP | cytosol | 2.7.2.3 | CL_bin_14_GM000792 | -
1,4-alpha-glucan branching enzyme (glycogen -> bglycogen) | Glycogen C6H10O5 => Branching glycogen | cytosol | 2.4.1.18 | CL_bin_14_GM002144 | -
Glycogen debranching enzyme (bglycogen -> glycogen) | Branching glycogen => Glycogen C6H10O5 | cytosol | 2.4.1.18 | - | -

Genes: CL_bin_14_GM001479, CL_bin_14_GM000789, CL_bin_14_GM000647, CL_bin_14_GM001223, CL_bin_14_GM001621, CL_bin_14_GM000216, CL_bin_14_GM000375, CL_bin_14_GM000537, CL_bin_14_GM002132, CL_bin_14_GM002027, CL_bin_14_GM002028, CL_bin_14_GM002144, CL_bin_14_GM002142, CL_bin_14_GM002143, CL_bin_14_GM000022, CL_bin_14_GM001480, CL_bin_14_GM001569, CL_bin_14_GM001141, CL_bin_14_GM002133, CL_bin_14_GM002134, CL_bin_14_GM002135, CL_bin_14_GM001209, CL_bin_14_GM001916, CL_bin_14_GM001376, CL_bin_14_GM000792, CL_bin_14_GM000325, CL_bin_14_GM000790, CL_bin_14_GM001345, CL_bin_14_GM001342, CL_bin_14_GM001787, CL_bin_14_GM000791

Subsystem: Glycolysis / Gluconeogenesis